One subsystem of 4_gapfilling_aucome (AuReMe/MeneVal), a genome-scale metabolic model of an organism or community that the file does not name: 3 reactions and 6 genes.

1. Acetate CoA-transferase
   butanoyl-CoA + acetate <-> butanoate + acetyl-CoA  (cytosol)
   Genes: (c2765) or (c2764) or (c2089) or (c5024)

2. 4-aminobutyrate aminotransferase
   4-aminobutanoate + 2-oxoglutarate <-> succinate semialdehyde + L-glutamate  (cytosol)
   Genes: c3210

3. Putative glutamate dehydrogenase
   L-glutamate + NAD+ + H2O <-> 2-oxoglutarate + ammonium + NADH + H+  (cytosol)
   Genes: c0018

Subsystem: 4-aminobutanoate degradation V